Generated by homology with MetaCyc database (JunGeng/Microbiota-D3): octanoyl-[acyl-carrier protein] biosynthesis (mitochondria, yeast)
Organism: Eshraghiella crossota DSM 2876
3 reactions and 5 genes.

1. acetoacetyl-[acp] synthase;3-oxoacyl-[acyl-carrier-protein] synthase (3-OXOACYL-ACP-SYNTH-BASE-RXN), EC 2.3.1.179, 2.3.1.41, 2.3.1.85, 2.3.1.86
   Acetyl-ACP + Malonyl-acyl-carrierprotein- + H+ => Acyl carrier protein + Acetoacetyl-ACP + CO2  (system)
   Genes: NQ527_RS01045

2. malonyl CoA-acyl carrier protein transacylase;[acyl-carrier-protein] S-malonyltransferase;[acp] S-malonyltransferase;malonyl-CoA:ACP transacylase;[acyl-carrier protein] S-malonyltransferase;malonyl CoA-acyl carrier protein transacylase, mitochondrial;malonyl-CoA:[acyl-carrier protein] S-malonyltransferase (MALONYL-COA-ACP-TRANSACYL-RXN), EC 2.3.1.86, 2.3.1.85, 2.3.1.39
   Acyl carrier protein + malonyl-CoA => CoA + Malonyl-acyl-carrierprotein-  (system)
   Genes: fabD
   KEGG R01626

3. acetoacetyl-[acp] reductase;acetoacyl-[acp] reductase;acetoacetyl-[acyl-carrier-protein]:NADPH+ oxidoreductase;acetoacetyl-[acyl-carrier protein] reductase;3-oxoacyl-[acyl-carrier-protein] reductase (RXN-9514), EC 2.3.1.86, 2.3.1.85, 1.1.1.100
   Acetoacetyl-ACP + NADPH + H+ => Beta-3-hydroxybutyryl-ACPs + NADP+  (system)
   Genes: NQ527_RS01055 or fabG or NQ527_RS10395

Genes: NQ527_RS01045, fabD, NQ527_RS01055, fabG, NQ527_RS10395